Cardiolipin Biosynthesis CL(18:0/20:5(5Z,8Z,11Z,14Z,17Z)/22:5(4Z,7Z,10Z,13Z,16Z)/22:5(7Z,10Z,13Z,16Z,19Z)) (SMP0213285)

Organism: Homo sapiens
Category: Metabolite Pathway / Metabolic

Description
Cardiolipin (CL) is an important component of the inner mitochondrial membrane where it constitutes about 20% of the total lipid composition. It is essential for the optimal function of numerous enzymes that are involved in mitochondrial energy metabolism (Wikipedia). Cardiolipin biosynthesis occurs mainly in the mitochondria, but there also exists an alternative synthesis route for CDP-diacylglycerol that takes place in the endoplasmic reticulum. This second route may supplement this pathway. All membrane-localized enzymes are coloured dark green in the image. First, dihydroxyacetone phosphate (or glycerone phosphate) from glycolysis is used by the cytosolic enzyme glycerol-3-phosphate dehydrogenase [NAD(+)] to synthesize sn-glycerol 3-phosphate. Second, the mitochondrial outer membrane enzyme glycerol-3-phosphate acyltransferase esterifies an acyl-group to the sn-1 position of sn-glycerol 3-phosphate to form 1-acyl-sn-glycerol 3-phosphate (lysophosphatidic acid or LPA). Third, the enzyme 1-acyl-sn-glycerol-3-phosphate acyltransferase converts LPA into phosphatidic acid (PA or 1,2-diacyl-sn-glycerol 3-phosphate) by esterifying an acyl-group to the sn-2 position of the glycerol backbone. PA is then transferred to the inner mitochondrial membrane to continue cardiolipin synthesis. Fourth, magnesium-dependent phosphatidate cytidylyltransferase catalyzes the conversion of PA into CDP-diacylglycerol. Fifth, CDP-diacylglycerol--glycerol-3-phosphate 3-phosphatidyltransferase synthesizes phosphatidylglycerophosphate (PGP). Sixth, phosphatidylglycerophosphatase and protein-tyrosine phosphatase dephosphorylates PGP to form phosphatidylglycerol (PG). Last, cardiolipin synthase catalyzes the synthesis of cardiolipin by transferring a phosphatidyl group from a second CDP-diacylglycerol to PG. It requires a divalent metal cation cofactor.

Reactions among these elements
1. Dihydroxyacetone phosphate + NADH => Glycerol 3-phosphate + NAD; enzyme: Glycerol-3-phosphate dehydrogenase [NAD(+)], cytoplasmic (GPD1)
2. CDP-DG(18:0/20:5(5Z,8Z,11Z,14Z,17Z)) + Glycerol 3-phosphate => PGP(18:0/20:5(5Z,8Z,11Z,14Z,17Z)) + Cytidine monophosphate; enzyme: CDP-diacylglycerol--glycerol-3-phosphate 3-phosphatidyltransferase, mitochondrial
3. LysoPA(18:0/0:0) + Eicosapentaenoyl-CoA => Coenzyme A + PA(18:0/20:5(5Z,8Z,11Z,14Z,17Z)); enzyme: 1-Acyl-sn-glycerol-3-phosphate acyltransferase epsilon

Proteins
Glycerol-3-phosphate dehydrogenase [NAD(+)], cytoplasmic (GPD1, P21695); 1-Acyl-sn-glycerol-3-phosphate acyltransferase epsilon (AGPAT5, Q9NUQ2); Phosphatidate cytidylyltransferase 2 (CDS2, O95674); CDP-diacylglycerol--glycerol-3-phosphate 3-phosphatidyltransferase, mitochondrial (PGS1, Q32NB8); Phosphatidylglycerophosphatase and protein-tyrosine phosphatase 1 (PTPMT1, Q8WUK0); Cardiolipin synthase (CRLS1, Q9UJA2); Glycerol-3-phosphate acyltransferase

Genes in the diagram
GPAM

Metabolites
CDP-DG(18:0/20:5(5Z,8Z,11Z,14Z,17Z)); CDP-DG(22:5(4Z,7Z,10Z,13Z,16Z)/22:5(7Z,10Z,13Z,16Z,19Z)); Coenzyme A; Cytidine monophosphate; Cytidine triphosphate; Dihydroxyacetone phosphate; Eicosapentaenoyl-CoA; Glycerol 3-phosphate; Heptadecanoyl-CoA; Hydrogen Ion; LysoPA(18:0/0:0); NAD; NADH; PA(18:0/20:5(5Z,8Z,11Z,14Z,17Z)); PG(16:0/16:0); PGP(18:0/20:5(5Z,8Z,11Z,14Z,17Z)); Phosphate; Pyrophosphate; Water

References
PMID 16678169, PMID 21173190, PMID 22409430, PMID 18238778, PMID 24549054, PMID 7772607, PMID 14702039, PMID 17974005